Path2Models BMID000000141921: Sphingolipid metabolism
Organism: Butyrivibrio proteoclasticus (strain ATCC 51982 / DSM 14932 / B316)
3 reactions and 6 genes.
The model assigns no subsystems; reactions are grouped by the KEGG pathway of their KEGG reaction, so a group may be only a fragment of its pathway. Arrows are two-way because the pipeline did not curate directions.

1. Digalactosylceramide galactohydrolase (MNXR54757_i), EC 3.2.1.22
   H2O + lactosyl-N-acylsphingosine <=> D-galactosyl-N-acylsphingosine + D-galactopyranose  (intracellular)
   Genes: bpr_I0205 or bpr_I0788 or bpr_I2883 or bpr_III065
   KEGG R04019, R06094

2. R06099 (MNXR59478_i), EC 3.2.1.23
   H2O + lactosyl-N-acylsphingosine <=> beta-D-glucosyl-(1<->1)-ceramide + D-galactopyranose  (intracellular)
   Genes: bpr_I0175 or bpr_I0279
   KEGG R03355, R06099

3. UDP-galactose:beta-D-glucosyl-(1<->1)-ceramide beta-1,4-galactosyltransferase (MNXR57570_i), EC 2.4.1.274, 2.4.1.275
   H(+) + UDP + lactosyl-N-acylsphingosine <=> beta-D-glucosyl-(1<->1)-ceramide + UDP-alpha-D-galactose  (intracellular)
   Genes: bpr_I0175 or bpr_I0279
   KEGG R03354, R06276